# Valine, leucine and isoleucine biosynthesis - Bacillus mycoides ATCC 6462
KEGG pathway bmyo00290
Organism: Bacillus mycoides ATCC 6462 (Prokaryotes > Bacteria > Bacilli > Bacillus)
Derived from the reference map by orthology, which does not show that the pathway is active here.
Class: Metabolism > Amino acid metabolism

Valine/isoleucine biosynthesis, pyruvate => valine / 2-oxobutanoate => isoleucine (module M00019, complete in this genome)
(1) Pyruvate => (S)-2-Acetolactate. (S)-2-Acetolactate + CO2 <=> 2 Pyruvate (R00226, EC 2.2.1.6). Catalysed by acetolactate synthase I/II/III large subunit: ilvB (BG05_4130), ilvB (BG05_4494), alsS (BG05_5041); acetolactate synthase I/III small subunit: BG05_4129, ilvN (BG05_4493).
(2) (S)-2-Acetolactate <=> 3-Hydroxy-3-methyl-2-oxobutanoic acid (R05071, EC 1.1.1.86). Catalysed by ketol-acid reductoisomerase: ilvC (BG05_4128), ilvC (BG05_4492).
(3) 3-Hydroxy-3-methyl-2-oxobutanoic acid <=> (R)-2,3-Dihydroxy-3-methylbutanoate. (R)-2,3-Dihydroxy-3-methylbutanoate + NADP+ <=> 3-Hydroxy-3-methyl-2-oxobutanoic acid + NADPH + H+ (R04440, EC 1.1.1.86). Catalysed by ketol-acid reductoisomerase: ilvC.
- Alternative to steps 2-3: (S)-2-Acetolactate => (R)-2,3-Dihydroxy-3-methylbutanoate. (R)-2,3-Dihydroxy-3-methylbutanoate + NADP+ <=> (S)-2-Acetolactate + NADPH + H+ (R04439, EC 1.1.1.86). Catalysed by ketol-acid reductoisomerase: ilvC.
(4) (R)-2,3-Dihydroxy-3-methylbutanoate => 3-Methyl-2-oxobutanoic acid. (R)-2,3-Dihydroxy-3-methylbutanoate <=> 3-Methyl-2-oxobutanoic acid + H2O (R04441, EC 4.2.1.9). Catalysed by dihydroxy-acid dehydratase: ilvD (BG05_4127).
(5) 3-Methyl-2-oxobutanoic acid => L-Valine. L-Valine + 2-Oxoglutarate <=> 3-Methyl-2-oxobutanoic acid + L-Glutamate (R01214, EC 2.6.1.42). Catalysed by branched-chain amino acid aminotransferase: ilvE (BG05_4131), ilvE (BG05_4495).
(6) New starting compound: 2-Oxobutanoate => (S)-2-Aceto-2-hydroxybutanoate. Pyruvate + 2-Oxobutanoate <=> (S)-2-Aceto-2-hydroxybutanoate + CO2 (R08648, EC 2.2.1.6). Catalysed by acetolactate synthase I/II/III large subunit: ilvB, alsS; acetolactate synthase I/III small subunit: BG05_4129, ilvN.
(7) (S)-2-Aceto-2-hydroxybutanoate <=> (R)-3-Hydroxy-3-methyl-2-oxopentanoate (R05069, EC 1.1.1.86). Catalysed by ketol-acid reductoisomerase: ilvC.
(8) (R)-3-Hydroxy-3-methyl-2-oxopentanoate <=> (R)-2,3-Dihydroxy-3-methylpentanoate. (R)-2,3-Dihydroxy-3-methylpentanoate + NADP+ <=> (R)-3-Hydroxy-3-methyl-2-oxopentanoate + NADPH + H+ (R05068, EC 1.1.1.86). Catalysed by ketol-acid reductoisomerase: ilvC.
(9) (R)-2,3-Dihydroxy-3-methylpentanoate => (S)-3-Methyl-2-oxopentanoic acid. (R)-2,3-Dihydroxy-3-methylpentanoate <=> (S)-3-Methyl-2-oxopentanoic acid + H2O (R05070, EC 4.2.1.9). Catalysed by dihydroxy-acid dehydratase: ilvD.
(10) (S)-3-Methyl-2-oxopentanoic acid => L-Isoleucine. L-Isoleucine + 2-Oxoglutarate <=> (S)-3-Methyl-2-oxopentanoic acid + L-Glutamate (R02199, EC 2.6.1.42). Catalysed by branched-chain amino acid aminotransferase: ilvE.

Leucine biosynthesis, 2-oxoisovalerate => 2-oxoisocaproate (module M00432, complete in this genome)
(1) 3-Methyl-2-oxobutanoic acid + Acetyl-CoA => alpha-Isopropylmalate. alpha-Isopropylmalate + CoA <=> Acetyl-CoA + 3-Methyl-2-oxobutanoic acid + H2O (R01213, EC 2.3.3.13). Catalysed by 2-isopropylmalate synthase: leuA (BG05_4491).
(2) alpha-Isopropylmalate <=> (2R,3S)-3-Isopropylmalate. alpha-Isopropylmalate <=> 2-Isopropylmaleate + H2O (R03968, EC 4.2.1.33). Catalysed by 3-isopropylmalate/(R)-2-methylmalate dehydratase large subunit: leuC (BG05_4489); 3-isopropylmalate/(R)-2-methylmalate dehydratase small subunit: leuD (BG05_4488). Then: (2R,3S)-3-Isopropylmalate <=> 2-Isopropylmaleate + H2O (R04001, EC 4.2.1.33). Catalysed by 3-isopropylmalate/(R)-2-methylmalate dehydratase large subunit: leuC; 3-isopropylmalate/(R)-2-methylmalate dehydratase small subunit: leuD.
(3) (2R,3S)-3-Isopropylmalate => 4-Methyl-2-oxopentanoate. (2R,3S)-3-Isopropylmalate + NAD+ <=> (2S)-2-Isopropyl-3-oxosuccinate + NADH + H+ (R04426, EC 1.1.1.85). Catalysed by 3-isopropylmalate dehydrogenase: leuB (BG05_4490). Then: 4-Methyl-2-oxopentanoate + CO2 <=> (2S)-2-Isopropyl-3-oxosuccinate (R01652). Non-enzymatic.

Isoleucine biosynthesis, pyruvate => 2-oxobutanoate (module M00535, partly present)
(1) Pyruvate => (R)-2-Methylmalate. Reaction R07399. No gene is listed for this step.
(2) (R)-2-Methylmalate => 2-Methylmaleate. (R)-2-Methylmalate <=> 2-Methylmaleate + H2O (R03896, EC 4.2.1.35). Catalysed by 3-isopropylmalate/(R)-2-methylmalate dehydratase large subunit: leuC; 3-isopropylmalate/(R)-2-methylmalate dehydratase small subunit: leuD.
(3) 2-Methylmaleate => D-erythro-3-Methylmalate. 2-Methylmaleate + H2O <=> D-erythro-3-Methylmalate (R03898, EC 4.2.1.35). Catalysed by 3-isopropylmalate/(R)-2-methylmalate dehydratase large subunit: leuC; 3-isopropylmalate/(R)-2-methylmalate dehydratase small subunit: leuD.
(4) D-erythro-3-Methylmalate => 2-Oxobutanoate. 2-Oxobutanoate + CO2 + NADH + H+ <=> D-erythro-3-Methylmalate + NAD+ (R00994, EC 1.1.1.85). Catalysed by 3-isopropylmalate dehydrogenase: leuB.

Further reactions
- L-Threonine => 2-Oxobutanoate. L-Threonine <=> 2-Oxobutanoate + Ammonia (R00996, EC 4.3.1.19). Catalysed by threonine dehydratase: ilvA (BG05_4126).
- 3-Methyl-2-oxobutanoic acid => L-Valine. L-Valine + H2O + NAD+ <=> 3-Methyl-2-oxobutanoic acid + Ammonia + NADH + H+ (R01434, EC 1.4.1.9). Catalysed by leucine dehydrogenase: ldh (BG05_1856).
- (S)-3-Methyl-2-oxopentanoic acid => L-Isoleucine. L-Isoleucine + NAD+ + H2O <=> (S)-3-Methyl-2-oxopentanoic acid + Ammonia + NADH + H+ (R02196, EC 1.4.1.9). Catalysed by leucine dehydrogenase: ldh.
- L-Leucine <=> 4-Methyl-2-oxopentanoate. L-Leucine + H2O + NAD+ <=> 4-Methyl-2-oxopentanoate + Ammonia + NADH + H+ (R01088, EC 1.4.1.9). Catalysed by leucine dehydrogenase: ldh.
- L-Leucine <=> 4-Methyl-2-oxopentanoate. L-Leucine + 2-Oxoglutarate <=> 4-Methyl-2-oxopentanoate + L-Glutamate (R01090, EC 2.6.1.42). Catalysed by branched-chain amino acid aminotransferase: ilvE.

Modules complete in this genome
- Valine/isoleucine biosynthesis, pyruvate => valine / 2-oxobutanoate => isoleucine (M00019)
- Isoleucine biosynthesis, threonine => 2-oxobutanoate => isoleucine (M00570)
- Leucine biosynthesis, 2-oxoisovalerate => 2-oxoisocaproate (M00432)
